A KEGG organism pathway
Organism: Thalassolituus oleivorans R6-15 (Prokaryotes > Bacteria > other Gammaproteobacteria > Thalassolituus)
Genes are placed on KEGG's reference pathway by orthology. The organism may not use every step.

Reaction sequence 1
Step 1: D-Fructose 6-phosphate + D-Glyceraldehyde 3-phosphate <=> D-Erythrose 4-phosphate + D-Xylulose 5-phosphate (R01067, EC 2.2.1.1). Catalysed by transketolase: R615_14865.
Step 2: D-Erythrose 4-phosphate + D-Fructose 6-phosphate <=> Sedoheptulose 7-phosphate + D-Glyceraldehyde 3-phosphate. Sedoheptulose 7-phosphate + D-Glyceraldehyde 3-phosphate <=> D-Erythrose 4-phosphate + D-Fructose 6-phosphate (R08575, EC 2.2.1.2). Catalysed by transaldolase: R615_08590.
Step 3: Sedoheptulose 7-phosphate + D-Glyceraldehyde 3-phosphate <=> D-Ribose 5-phosphate + D-Xylulose 5-phosphate (R01641, EC 2.2.1.1). Catalysed by transketolase: R615_14865.
Step 4: D-Xylulose 5-phosphate <=> D-Ribulose 5-phosphate. D-Ribulose 5-phosphate <=> D-Xylulose 5-phosphate (R01529, EC 5.1.3.1). Catalysed by ribulose-phosphate 3-epimerase: R615_04135.
Step 5: D-Ribulose 5-phosphate <=> D-Ribose 5-phosphate. D-Ribose 5-phosphate <=> D-Ribulose 5-phosphate (R01056, EC 5.3.1.6). Catalysed by ribose 5-phosphate isomerase A: R615_16640.

Reaction sequence 2
Step 1: beta-D-Glucose 6-phosphate => D-Glucono-1,5-lactone 6-phosphate. beta-D-Glucose 6-phosphate + NADP+ <=> D-Glucono-1,5-lactone 6-phosphate + NADPH + H+ (R02736, EC 1.1.1.363, 1.1.1.49). Catalysed by glucose-6-phosphate 1-dehydrogenase: R615_07080.
Step 2: D-Glucono-1,5-lactone 6-phosphate => 6-Phospho-D-gluconate. D-Glucono-1,5-lactone 6-phosphate + H2O <=> 6-Phospho-D-gluconate (R02035, EC 3.1.1.31). Catalysed by 6-phosphogluconolactonase: R615_07085.
Step 3: 6-Phospho-D-gluconate => 2-Dehydro-3-deoxy-6-phospho-D-gluconate. 6-Phospho-D-gluconate <=> 2-Dehydro-3-deoxy-6-phospho-D-gluconate + H2O (R02036, EC 4.2.1.12). Catalysed by phosphogluconate dehydratase: R615_07090.
Step 4: 2-Dehydro-3-deoxy-6-phospho-D-gluconate <=> D-Glyceraldehyde 3-phosphate + Pyruvate (R05605, EC 4.1.2.14). Catalysed by 2-dehydro-3-deoxyphosphogluconate aldolase / (4S)-4-hydroxy-2-oxoglutarate aldolase: R615_07095.

Reaction sequence 3 (genes listed for only part of it)
Step 1: beta-D-Glucose 6-phosphate => D-Glucono-1,5-lactone 6-phosphate. Reaction R02736 (R615_07080), as in step 1 of reaction sequence 2. Alternatively: beta-D-Glucose 6-phosphate + NAD+ <=> D-Glucono-1,5-lactone 6-phosphate + NADH + H+ (R10907, EC 1.1.1.363). Catalysed by glucose-6-phosphate 1-dehydrogenase: R615_07080.
Step 2: D-Glucono-1,5-lactone 6-phosphate => 6-Phospho-D-gluconate. Reaction R02035 (R615_07085), as in step 2 of reaction sequence 2.
Step 3: 6-Phospho-D-gluconate => D-Ribulose 5-phosphate. Reaction R01528 or R10221. No gene is listed for this step.
Step 4: D-Ribulose 5-phosphate <=> D-Xylulose 5-phosphate. Reaction R01529 (R615_04135), as in step 4 of reaction sequence 1.
Step 5: From the product of step 3: D-Ribulose 5-phosphate <=> D-Ribose 5-phosphate. Reaction R01056 (R615_16640), as in step 5 of reaction sequence 1.
Step 6: D-Ribose 5-phosphate + D-Xylulose 5-phosphate <=> Sedoheptulose 7-phosphate + D-Glyceraldehyde 3-phosphate. Reaction R01641 (R615_14865), as in step 3 of reaction sequence 1.
Step 7: Sedoheptulose 7-phosphate + D-Glyceraldehyde 3-phosphate <=> D-Erythrose 4-phosphate + D-Fructose 6-phosphate. Reaction R08575 (R615_08590), as in step 2 of reaction sequence 1.
Step 8: D-Erythrose 4-phosphate + D-Xylulose 5-phosphate <=> D-Fructose 6-phosphate + D-Glyceraldehyde 3-phosphate. Reaction R01067 (R615_14865), as in step 1 of reaction sequence 1.
Step 9: D-Fructose 6-phosphate <=> alpha-D-Glucose 6-phosphate. alpha-D-Glucose 6-phosphate <=> D-Fructose 6-phosphate (R13199, EC 5.3.1.9). Catalysed by glucose-6-phosphate isomerase: R615_02595.
Step 10: alpha-D-Glucose 6-phosphate <=> beta-D-Glucose 6-phosphate (R02739, EC 5.3.1.9). Catalysed by glucose-6-phosphate isomerase: R615_02595.

Further reactions
- D-Fructose 1,6-bisphosphate <=> D-Glyceraldehyde 3-phosphate. D-Fructose 1,6-bisphosphate <=> Glycerone phosphate + D-Glyceraldehyde 3-phosphate (R01068, EC 4.1.2.13). Catalysed by fructose-bisphosphate aldolase, class II: R615_15395.
- D-Ribose 5-phosphate <=> 5-Phospho-alpha-D-ribose 1-diphosphate. ATP + D-Ribose 5-phosphate <=> AMP + 5-Phospho-alpha-D-ribose 1-diphosphate (R01049, EC 2.7.6.1). Catalysed by ribose-phosphate pyrophosphokinase: R615_13265, R615_04110.
- D-Fructose 1,6-bisphosphate => D-Fructose 6-phosphate. D-Fructose 1,6-bisphosphate + H2O <=> D-Fructose 6-phosphate + Orthophosphate (R00762, EC 3.1.3.11). Catalysed by fructose-1,6-bisphosphatase I: R615_14080.
- alpha-D-Glucose 6-phosphate <=> beta-D-Fructose 6-phosphate (R02740, EC 5.3.1.9). Catalysed by glucose-6-phosphate isomerase: R615_02595.
- alpha-D-Ribose 1-phosphate <=> D-Ribose 5-phosphate (R01057, EC 5.4.2.2). Catalysed by phosphoglucomutase: R615_08860; phosphomannomutase / phosphoglucomutase: R615_00930.

This pathway is Pentose phosphate pathway - Thalassolituus oleivorans R6-15.
KEGG pathway tor00030
Class: Metabolism > Carbohydrate metabolism

The pentose phosphate pathway is a process of glucose turnover that produces NADPH as reducing equivalents and pentoses as essential parts of nucleotides. There are two different phases in the pathway. One is irreversible oxidative phase in which glucose-6P is converted to ribulose-5P by oxidative decarboxylation, and NADPH is generated. The other is reversible non-oxidative phase in which phosphorylated sugars are interconverted to generate xylulose-5P, ribulose-5P, and ribose-5P. Phosphoribosyl pyrophosphate (PRPP) formed from ribose-5P is an activated compound used in the biosynthesis of histidine and purine/pyrimidine nucleotides. This pathway map also shows the Entner-Doudoroff pathway where 6-P-gluconate is dehydrated and then cleaved into pyruvate and glyceraldehyde-3P.

Modules complete in this genome
- PRPP biosynthesis, ribose-5P => PRPP (M00005)
- Pentose phosphate pathway, non-oxidative phase, fructose-6P => ribose-5P (M00007)
- Entner-Doudoroff pathway, glucose-6P => glyceraldehyde-3P + pyruvate (M00008)
